AGORA2 Pseudomonas putida F1: Tyrosine metabolism
Organism: Pseudomonas putida F1
12 reactions and 25 genes.
Reactions are grouped by the subsystem they have in other AGORA2 strains.

1. 2hh24dd hydratase
   2-Hydroxyhepta-2-4-dienedioate + H2O → 2,4-Dihydroxyhept-2-enedioate  (cytoplasm)
   Genes: g.1033.peg.1502

2. 3, 4-Dihydroxyphenylethyleneglycol:NAD+ Oxidoreductase, EC 1.1.1.1
   3,4-Dihydroxymandelaldehyde + H+ + NADH ⇌ 3,4-Dihydroxyphenylethyleneglycol + NAD+  (cytoplasm)
   Genes: g.1033.peg.3292 or g.1033.peg.2752 or g.1033.peg.2916 or g.1033.peg.4095 or g.1033.peg.1646 or g.1033.peg.1120

3. Dopachrome Tautomerase, EC 5.3.3.12
   L-dopachromate ⇌ 5,6-dihydroxyindole-2-carboxylate  (cytoplasm)
   Genes: g.1033.peg.797 or g.1033.peg.2589

4. Arogenate dehydrogenase (NAD+), EC 1.3.1.43
   L-Arogenate + NAD+ ⇌ CO2 + NADH + L-tyrosine  (cytoplasm)
   Genes: 351746.6.4007_23_6.peg

5. Tyrosine Transaminase, EC 2.6.1.1, 2.6.1.5, 2.6.1.57, 2.6.1.9
   2-Oxoglutarate + L-tyrosine ⇌ 3-(4-hydroxyphenyl)pyruvate + L-glutamate  (cytoplasm)
   Genes: 351746.6.1011_20.peg or 351746.6.1156_21.peg or 351746.6.1683_21.peg or 351746.6.2047_21.peg or 351746.6.2077_21.peg or 351746.6.2185_21.peg or 351746.6.2220_16.peg or 351746.6.2789_21.peg or 351746.6.3842_16.peg or 351746.6.3904_21.peg or 351746.6.5260_21.peg

6. 4-Hydroxyphenylpyruvate:Oxygen Oxidoreductase, EC 1.13.11.27
   3-(4-hydroxyphenyl)pyruvate + O2 → CO2 + homogentisate  (cytoplasm)
   Genes: g.1033.peg.2258 or g.1033.peg.1673 or g.1033.peg.2258 or g.1033.peg.1673

7. Homogentisate:Oxygen 1, 2-Oxidoreductase (Decyclizing), EC 1.13.11.5
   homogentisate + O2 → 4-maleylacetoacetate + H+  (cytoplasm)
   Genes: g.1033.peg.3208

8. indolepyruvate ferredoxin oxidoreductase (hydroxyphenylpyvurate), EC 1.2.7.8
   3-(4-hydroxyphenyl)pyruvate + CoA + Oxidized ferredoxin + H+ ⇌ CO2 + Reduced ferredoxin + 4-Hydroxyphenylacetyl-CoA  (cytoplasm)

9. phenylacetate-CoA ligase (hydroxyphenylacetate), EC 6.2.1.-
   4-hydroxyphenylacetate + ATP + CoA ⇌ AMP + 4-Hydroxyphenylacetyl-CoA + Diphosphate  (cytoplasm)

10. 2-oxo-hept-3-ene-1,7-dioate hydratase, EC 4.2.1.-
   2-Oxohept-3-ene-1,7-dioate + H2O → 2,4-Dihydroxyhept-2-enedioate  (cytoplasm)
   Genes: g.1033.peg.1502

11. prephenate dehydrogenase, EC 1.3.1.12
   NAD+ + Prephenate → 3-(4-hydroxyphenyl)pyruvate + CO2 + NADH  (cytoplasm)
   Genes: 351746.6.4007_23_6.peg

12. PrephenateNADP+ oxidoreductase(decarboxylating), EC 1.3.1.13
   NADP+ + Prephenate → 3-(4-hydroxyphenyl)pyruvate + CO2 + NADPH  (cytoplasm)
   Genes: g.1033.peg.3013